One subsystem of RA9 (SystemsBioinformatics/pub-data), a genome-scale metabolic model of Pseudomonas putida KT2440: 8 reactions and 8 genes.

1. 2,3-bisphosphoglycerate-independent phosphoglycerate mutase;cofactor-independent phosphoglycerate mutase;2,3-bisphosphoglycerate-dependent phosphoglycerate mutase, EC 5.4.2.12
   2-phospho-D-glycerate <=> 3-phospho-D-glycerate  (system)
   Genes: PP_5056

2. enolase;phosphoglycerate enolase;phosphopyruvate hydratase, EC 4.2.1.11
   2-phospho-D-glycerate <=> phosphoenolpyruvate + H2O  (system)
   Genes: PP_1612

3. pyruvate kinase, EC 2.7.1.40
   ADP + phosphoenolpyruvate + H+ => ATP + pyruvate  (system)
   Genes: PP_1362 or PP_4301

4. transaldolase, EC 2.2.1.2
   Sedoheptulose7-phosphate + D-glyceraldehyde 3-phosphate <=> D-erythrose 4-phosphate + beta-D-fructofuranose 6-phosphate  (system)
   Genes: PP_2168

5. transketolase;D-fructose 6-phosphate:D-glyceraldehyde-3-phosphate glycolaldehydetransferase, EC 2.2.1.1
   D-erythrose 4-phosphate + D-xylulose 5-phosphate <=> beta-D-fructofuranose 6-phosphate + D-glyceraldehyde 3-phosphate  (system)
   Genes: PP_4965

6. sedoheptulose-7-phosphate:D-glyceraldehyde-3-phosphate glycoaldehyde transferase;transketolase, EC 2.2.1.1
   Sedoheptulose7-phosphate + D-glyceraldehyde 3-phosphate <=> ribose-5-phosphate + D-xylulose 5-phosphate  (system)
   Genes: PP_4965

7. ribose-5-phosphate isomerase A;ribose 5-phosphate isomerase, EC 5.3.1.6
   ribose-5-phosphate <=> D-ribulose 5-phosphate  (system)
   Genes: PP_5150

8. ribulose phosphate 3-epimerase;ribulose-phosphate 3-epimerase;pentose-5-phosphate 3-epimerase, EC 5.1.3.1
   D-ribulose 5-phosphate <=> D-xylulose 5-phosphate  (system)
   Genes: PP_0415

Subsystem: Rubisco shunt